AGORA2 Salmonella enterica subsp enterica serovar Enteritidis str 607308 9: Glycolysis/gluconeogenesis
Organism: Salmonella enterica subsp enterica serovar Enteritidis str 607308 9
35 reactions and 36 genes.

reaction | equation | compartment | EC | gene rule | PMID
6PHBG: 6-phospho-beta-glucosidase | H2O + Salicin 6-phosphate => 2-(Hydroxymethyl)phenol + D-Glucose 6-phosphate | cytosol | 3.2.1.86 | SEEE3089_RS35665 | -
G6PI: alpha-D-Glucose 6-phosphate ketol-isomerase | D-Glucose 6-phosphate <=> beta-D-glucose 6-phosphate | cytosol | 5.3.1.9 | SEEE3089_RS32080 | -
G6PI3: beta-D-Glucose 6-phosphate ketol-isomerase | beta-D-glucose 6-phosphate <=> D-Fructose 6-phosphate | cytosol | 5.3.1.9 | SEEE3089_RS32080 | -
PFK: Phosphofructokinase | ATP + D-Fructose 6-phosphate => ADP + D-Fructose 1,6-bisphosphate + H+ | cytosol | 2.7.1.11 | 891412.3.1784_22.peg or 891412.3.1999_23.peg | -
FBA: Fructose-Bisphosphate Aldolase | D-Fructose 1,6-bisphosphate <=> Dihydroxyacetone phosphate + Glyceraldehyde 3-phosphate | cytosol | 4.1.2.13 | 891412.3.1223_4.peg or 891412.3.2481_5.peg | -
TPI: Triose-Phosphate Isomerase | Dihydroxyacetone phosphate <=> Glyceraldehyde 3-phosphate | cytosol | 5.3.1.1 | 891412.3.1804_45.peg | -
GAPD: Glyceraldehyde-3-Phosphate Dehydrogenase | Glyceraldehyde 3-phosphate + NAD+ + phosphate <=> 3-Phospho-D-glyceroyl phosphate + H+ + NADH | cytosol | 1.2.1.12, 1.2.1.59 | - | -
ACYP: Acylphosphatase | 3-Phospho-D-glyceroyl phosphate + H2O => 3-Phospho-D-glycerate + H+ + phosphate | cytosol | 3.6.1.7 | SEEE3089_RS25405 | -
PGK: Phosphoglycerate Kinase | 3-Phospho-D-glycerate + ATP <=> 3-Phospho-D-glyceroyl phosphate + ADP | cytosol | 2.7.2.3 | 891412.3.2482_30.peg | -
GAPD_NADP: D-Glyceraldehyde-3-phosphate:NADP+ oxidoreductase(phosphorylating) | Glyceraldehyde 3-phosphate + NADP+ + phosphate <=> 3-Phospho-D-glyceroyl phosphate + H+ + NADPH | cytosol | 1.2.1.13, 1.2.1.59 | 891412.3.3614_12.peg or 891412.3.4062_12.peg | -
PGM: Phosphoglycerate Mutase | D-Glycerate 2-phosphate <=> 3-Phospho-D-glycerate | cytosol | 5.4.2.1, 5.4.2.11, 5.4.2.12 | 891412.3.204_33.peg or 891412.3.3425_33.peg or 891412.3.3899_34.peg | -
FBP: Fructose-Bisphosphatase | D-Fructose 1,6-bisphosphate + H2O => D-Fructose 6-phosphate + phosphate | cytosol | 3.1.3.11 | 891412.3.1479_8.peg or 891412.3.1808_10.peg | -
PGI: Glucose-6-Phosphate Isomerase | D-Glucose 6-phosphate <=> D-Fructose 6-phosphate | cytosol | 5.3.1.9 | 891412.3.1678_27.peg | -
PGMT: Phosphoglucomutase | D-Glucose 1-phosphate <=> D-Glucose 6-phosphate | cytosol | 5.4.2.2, 5.4.2.5, 5.4.2.8 | SEEE3089_RS26850 | -
6PHBG2: Salicin 6 phosphate glucohydrolase | H2O + Salicin 6-phosphate => 2-(Hydroxymethyl)phenol + beta-D-glucose 6-phosphate | cytosol | 3.2.1.86 | SEEE3089_RS35665 | -
AB6PGH: Arbutin 6-phosphate glucohydrolase | Arbutin 6-phosphate + H2O => D-Glucose 6-phosphate + Hydroquinone | cytosol | 3.2.1.86 | SEEE3089_RS35665 | -
AB6PGH2: Arbutin 6-phosphate glucohydrolase | Arbutin 6-phosphate + H2O => beta-D-glucose 6-phosphate + Hydroquinone | cytosol | 3.2.1.86 | SEEE3089_RS35665 | -
ALCD2x: alcohol dehydrogenase (ethanol) | Ethanol + NAD+ <=> Acetaldehyde + H+ + NADH | cytosol | 1.1.1.1, 1.1.1.71 | SEEE3089_RS42250 or SEEE3089_RS30910 or SEEE3089_RS41265 | -
ALDD2x: Aldehyde Dehydrogenase (Acetaldehyde, NAD) | Acetaldehyde + H2O + NAD+ => Acetate + 2 H+ + NADH | cytosol | 1.2.1.3, 1.2.1.5 | SEEE3089_RS36055 | -
ACS: Acetyl Coenzyme A Synthetase | Acetate + ATP + CoA => Acetyl-CoA + AMP + Diphosphate | cytosol | 6.2.1.1 | SEEE3089_RS31830 | -
PDHbr: pyruvate dehydrogenase (dihydrolipoamide) reversible | S-Acetyldihydrolipoamide + CoA <=> Acetyl-CoA + dihydrolipoamide | cytosol | 2.3.1.12 | SEEE3089_RS26270 | -
PDHc: pyruvate dehydrogenase (dihydrolipoamide dehydrogenase) | dihydrolipoamide + NAD+ => H+ + lipoamide + NADH | cytosol | 1.8.1.4 | SEEE3089_RS44755 | -
THMPPC: Thiamin diphosphate carboxylase | Acetaldehyde + Thiamine diphosphate <=> Hydroxy ethyl Thiamin diphosphate | cytosol | - | SEEE3089_RS27860 | -
ALDD8x: aldehyde dehydrogenase D glyceraldehyde NAD | D-Glyceraldehyde + H2O + NAD+ => D-glycerate + 2 H+ + NADH | cytosol | - | SEEE3089_RS36055 | -
BGLA1: 6-phospho-beta-glucosidase | 6-Phospho-beta-D-glucosyl-(1,4)-D-glucose + H2O => D-Glucose 6-phosphate + D-glucose | cytosol | 3.2.1.86 | SEEE3089_RS35665 | -
GALM1r: aldose 1-epimerase (glucose), reversible | beta D-glucose <=> D-glucose | cytosol | 5.1.3.3 | SEEE3089_RS40215 | -
HEX1: Hexokinase (D-Glucose:ATP) | ATP + D-glucose => ADP + D-Glucose 6-phosphate + H+ | cytosol | 2.7.1.1, 2.7.1.2 | SEEE3089_RS27850 | -
ENO: Enolase | D-Glycerate 2-phosphate <=> H2O + Phosphoenolpyruvate | cytosol | 4.2.1.11 | 891412.3.2349_3.peg | -
PYK: Pyruvate Kinase | ADP + H+ + Phosphoenolpyruvate => ATP + Pyruvate | cytosol | 2.7.1.40 | 891412.3.2871_36.peg or 891412.3.3170_36.peg | -
LDH_L: L-Lactate Dehydrogenase | L-lactate + NAD+ <=> H+ + NADH + Pyruvate | cytosol | 1.1.1.27 | SEEE3089_RS42315 | -
PPS: phosphoenolpyruvate synthase | ATP + H2O + Pyruvate => AMP + 2 H+ + Phosphoenolpyruvate + phosphate | cytosol | 2.7.9.2 | SEEE3089_RS33410 | -
FRUK: fructose-1-phosphate kinase | ATP + D-Fructose 1-phosphate => ADP + D-Fructose 1,6-bisphosphate + H+ | cytosol | 2.7.1.56 | unknown gene and SEEE3089_RS29640 | -
GLGC: glucose-1-phosphate adenylyltransferase | ATP + D-Glucose 1-phosphate + H+ => ADP alpha-D-glucoside(2-) + Diphosphate | cytosol | 2.7.7.27 | SEEE3089_RS28705 and unknown gene | -
HEXb: ATPD-glucose 6-phosphotransferase | ATP + beta D-glucose => ADP + beta-D-glucose 6-phosphate + H+ | cytosol | 2.7.1.1 | SEEE3089_RS27850 | -
PFK_2: Phosphofructokinase | ATP + D-Tagatose 6-phosphate => ADP + H+ + D-Tagatose 1,6-biphosphate | cytosol | 2.7.1.11 | (SEEE3089_RS29640 and unknown gene) or SEEE3089_RS32545 | -